iSS1393 (opencobra/cobratoolbox): Chondroitin / heparan sulfate biosynthesis
Organism: Mus musculus
45 reactions and 41 genes.

reaction | equation | compartment | EC | gene rule | PMID
GALTg: UDP-D-galactose:D-xylose galactosyltransferase, Golgi apparatus | UDPgalactose + Xyl-L-Ser (protein) -> H+ + UDP + Gal-Xyl-L-Ser (protein) | Golgi apparatus | - | B4galt7 | -
GALT2g: UDP-D-galactose:galactosylxylose galactosyltransferase, Golgi apparatus | UDPgalactose + Gal-Xyl-L-Ser (protein) -> H+ + UDP + (Gal)2-Xyl-L-Ser (protein) | Golgi apparatus | 2.4.1.134 | B3galt6 | -
GLCATg: UDP-D-glucuronate:galactosylgalactosylxylose glucuronosyltransferase, Golgi apparatus | (Gal)2-Xyl-L-Ser (protein) + UDP-D-glucuronate -> H+ + UDP + chondroitin sulfate/heparan sulfate linkage region (GlcA-(Gal)2-Xyl-L-Ser (protein)) | Golgi apparatus | - | B3gat1 or B3gat3 or B3gat2 or B3gat1 | -
GALNACT1g: UDPGal-chondroitin acetylgalactosaminyltransferase I, Golgi | UDP-N-acetyl-D-galactosamine + chondroitin sulfate/heparan sulfate linkage region (GlcA-(Gal)2-Xyl-L-Ser (protein)) -> H+ + UDP + chondroitin sulfate precursor (GalNAc-GlcA-(Gal)2-Xyl-L-Ser (protein)) | Golgi apparatus | - | Csgalnact2 or Csgalnact1 | -
S4T1g: chondroitin 4-sulfotransferase, Golgi apparatus | 2 3'-Phosphoadenylyl sulfate + chondroitin sulfate precursor (GalNAc-GlcA-(Gal)2-Xyl-L-Ser (protein)) -> 2 H+ + 2 Adenosine 3',5'-bisphosphate + chondroitin sulfate A (GalNAc4S-GlcA), B (IdoA2S-GalNAc4S), and E (GalNAc4,6diS-GlcA), precursor 1 | Golgi apparatus | - | Chst13 or Chst11 or Chst12 or Chst14 | -
GLCAT2g: chondroitin glucuronyltransferase II, Golgi apparatus | chondroitin sulfate A (GalNAc4S-GlcA), B (IdoA2S-GalNAc4S), and E (GalNAc4,6diS-GlcA), precursor 1 + UDP-D-glucuronate -> H+ + UDP + chondroitin sulfate A (GalNAc4S-GlcA) and B (IdoA2S-GalNAc4S), precursor 2 | Golgi apparatus | - | Chsy3 or Chpf and Chsy1 or Chpf2 | -
GALNACT2g: uridine diphosphoacetylgalactosamine-chondroitin acetylgalactosaminyltransferase II, Golgi | UDP-N-acetyl-D-glucosamine + chondroitin sulfate A (GalNAc4S-GlcA) and B (IdoA2S-GalNAc4S), precursor 2 -> H+ + UDP + chondroitin sulfate A (GalNAc4S-GlcA) and B (IdoA2S-GalNAc4S), precursor 3 | Golgi apparatus | - | Csgalnact2 or Chsy3 or Chpf or Chsy1 or Csgalnact1 | -
GLCAE1g: chondroitin-glucuronate 5-epimerase | chondroitin sulfate A (GalNAc4S-GlcA) and B (IdoA2S-GalNAc4S), precursor 3 -> chondroitin sulfate B (IdoA2S-GalNAc4S), precursor 4 | Golgi apparatus | - | - | -
S4T6g: chondroitin 4-sulfotransferase, Golgi apparatus | 3'-Phosphoadenylyl sulfate + chondroitin sulfate B (IdoA2S-GalNAc4S), precursor 4 -> H+ + Adenosine 3',5'-bisphosphate + chondroitin sulfate B (IdoA2S-GalNAc4s), precursor 5 | Golgi apparatus | - | Chst13 or Chst11 or Chst12 or Chst14 | -
S2T3g: uronyl 2-sulfotransferase, Golgi | 3'-Phosphoadenylyl sulfate + chondroitin sulfate B (IdoA2S-GalNAc4s), precursor 5 -> H+ + chondroitin sulfate B / dermatan sulfate (IdoA2S-GalNAc4S) proteoglycan + Adenosine 3',5'-bisphosphate | Golgi apparatus | - | Ust | -
S4T2g: chondroitin 4-sulfotransferase, Golgi apparatus | 3'-Phosphoadenylyl sulfate + chondroitin sulfate A (GalNAc4S-GlcA) and B (IdoA2S-GalNAc4S), precursor 3 -> H+ + chondroitin sulfate A (GalNAc4S-GlcA) proteoglycan + Adenosine 3',5'-bisphosphate | Golgi apparatus | - | Chst13 or Chst11 or Chst12 or Chst14 | -
S6T22g: chondroitin 6-sulfotransferase, Golgi apparatus | 2 3'-Phosphoadenylyl sulfate + chondroitin sulfate A (GalNAc4S-GlcA), B (IdoA2S-GalNAc4S), and E (GalNAc4,6diS-GlcA), precursor 1 -> 2 H+ + 2 Adenosine 3',5'-bisphosphate + chondroitin sulfate E (GalNAc4,6diS-GlcA), precursor 2 | Golgi apparatus | - | Chst7 | -
GLCAT5g: chondroitin glucuronyltransferase II, Golgi apparatus | UDP-D-glucuronate + chondroitin sulfate E (GalNAc4,6diS-GlcA), precursor 2 -> H+ + UDP + chondroitin sulfate E (GalNAc4,6diS-GlcA), precursor 3 | Golgi apparatus | - | Chsy3 or Chpf and Chsy1 or Chpf2 | -
GALNACT5g: uridine diphosphoacetylgalactosamine-chondroitin acetylgalactosaminyltransferase II, Golgi | UDP-N-acetyl-D-glucosamine + chondroitin sulfate E (GalNAc4,6diS-GlcA), precursor 3 -> H+ + UDP + chondroitin sulfate E (GalNAc4,6diS-GlcA), precursor 4 | Golgi apparatus | - | Csgalnact2 or Chsy3 or Chpf or Chsy1 or Csgalnact1 | -
S4T3g: chondroitin 4-sulfotransferase, Golgi apparatus | 3'-Phosphoadenylyl sulfate + chondroitin sulfate E (GalNAc4,6diS-GlcA), precursor 4 -> H+ + Adenosine 3',5'-bisphosphate + chondroitin sulfate E (GalNAc4,6diS-GlcA), precursor 5a | Golgi apparatus | - | Chst13 or Chst11 or Chst12 or Chst14 | -
S6T23g: chondroitin 6-sulfotransferase, Golgi apparatus | 3'-Phosphoadenylyl sulfate + chondroitin sulfate E (GalNAc4,6diS-GlcA), precursor 5a -> H+ + chondroitin sulfate E (GalNAc4,6diS-GlcA) proteoglycan + Adenosine 3',5'-bisphosphate | Golgi apparatus | - | Chst7 | -
S6T24g: chondroitin 6-sulfotransferase, Golgi apparatus | 3'-Phosphoadenylyl sulfate + chondroitin sulfate E (GalNAc4,6diS-GlcA), precursor 4 -> H+ + Adenosine 3',5'-bisphosphate + chondroitin sulfate E (GalNAc4,6diS-GlcA), precursor 5b | Golgi apparatus | - | Chst7 or Chst3 | -
S4T5g: chondroitin 4-sulfotransferase, Golgi apparatus | 3'-Phosphoadenylyl sulfate + chondroitin sulfate E (GalNAc4,6diS-GlcA), precursor 5b -> H+ + chondroitin sulfate E (GalNAc4,6diS-GlcA) proteoglycan + Adenosine 3',5'-bisphosphate | Golgi apparatus | - | - | -
S6T19g: chondroitin 6-sulfotransferase, Golgi apparatus | 2 3'-Phosphoadenylyl sulfate + chondroitin sulfate precursor (GalNAc-GlcA-(Gal)2-Xyl-L-Ser (protein)) -> 2 H+ + 2 Adenosine 3',5'-bisphosphate + chondroitin sulfate C (GalNAc6S-GlcA) and D (GlcNAc6S-GlcA2S), precursor 1 | Golgi apparatus | - | Chst7 or Chst3 | -
GLCAT3g: chondroitin glucuronyltransferase II, Golgi apparatus | UDP-D-glucuronate + chondroitin sulfate C (GalNAc6S-GlcA) and D (GlcNAc6S-GlcA2S), precursor 1 -> H+ + UDP + chondroitin sulfate C (GalNAc6S-GlcA), precursor 2 | Golgi apparatus | - | Chsy3 or Chpf and Chsy1 or Chpf2 | -
GALNACT3g: uridine diphosphoacetylgalactosamine-chondroitin acetylgalactosaminyltransferase II, Golgi | UDP-N-acetyl-D-glucosamine + chondroitin sulfate C (GalNAc6S-GlcA), precursor 2 -> H+ + UDP + chondroitin sulfate C (GalNAc6S-GlcA), precursor 3 | Golgi apparatus | - | Csgalnact2 or Chsy3 or Chpf or Chsy1 or Csgalnact1 | -
S6T20g: chondroitin 6-sulfotransferase, Golgi apparatus | 3'-Phosphoadenylyl sulfate + chondroitin sulfate C (GalNAc6S-GlcA), precursor 3 -> H+ + chondroitin sulfate C (GalNAc6S-GlcA) proteoglycan + Adenosine 3',5'-bisphosphate | Golgi apparatus | - | Chst7 or Chst3 | -
S2T1g: chondroitin 2-sulfotransferase, Golgi | 3'-Phosphoadenylyl sulfate + chondroitin sulfate C (GalNAc6S-GlcA) and D (GlcNAc6S-GlcA2S), precursor 1 -> H+ + Adenosine 3',5'-bisphosphate + chondroitin sulfate D (GlcNAc6S-GlcA2S) precursor 2 | Golgi apparatus | - | Ust | -
GLCAT4g: chondroitin glucuronyltransferase II, Golgi apparatus | UDP-D-glucuronate + chondroitin sulfate D (GlcNAc6S-GlcA2S) precursor 2 -> H+ + UDP + chondroitin sulfate D (GlcNAc6S-GlcA2S), precursor 3 | Golgi apparatus | - | Chsy3 or Chpf and Chsy1 or Chpf2 | -
GALNACT4g: uridine diphosphoacetylgalactosamine-chondroitin acetylgalactosaminyltransferase II, Golgi | UDP-N-acetyl-D-glucosamine + chondroitin sulfate D (GlcNAc6S-GlcA2S), precursor 3 -> H+ + UDP + chondroitin sulfate D (GlcNAc6S-GlcA2S), precursor 4 | Golgi apparatus | - | Csgalnact2 or Chsy3 or Chpf or Chsy1 or Csgalnact1 | -
S6T21g: chondroitin 6-sulfotransferase, Golgi apparatus | 3'-Phosphoadenylyl sulfate + chondroitin sulfate D (GlcNAc6S-GlcA2S), precursor 4 -> H+ + Adenosine 3',5'-bisphosphate + chondroitin sulfate D (GlcNAc6S-GlcA2S), precursor 5 | Golgi apparatus | - | Chst7 or Chst3 | -
S2T2g: chondroitin 2-sulfotransferase, Golgi | 3'-Phosphoadenylyl sulfate + chondroitin sulfate D (GlcNAc6S-GlcA2S), precursor 5 -> H+ + chondroitin sulfate D (GlcNAc6S-GlcA2S) proteoglycan + Adenosine 3',5'-bisphosphate | Golgi apparatus | - | Ust | -
S4T4g: chondroitin 4-sulfotransferase, Golgi apparatus | 2 3'-Phosphoadenylyl sulfate + chondroitin sulfate C (GalNAc6S-GlcA) and D (GlcNAc6S-GlcA2S), precursor 1 -> 2 H+ + 2 Adenosine 3',5'-bisphosphate + chondroitin sulfate E (GalNAc4,6diS-GlcA), precursor 2 | Golgi apparatus | - | - | -
GLCNACT1g: alpha-N-acetylglucosaminyltransferase I, Golgi apparatus | UDP-N-acetyl-D-glucosamine + chondroitin sulfate/heparan sulfate linkage region (GlcA-(Gal)2-Xyl-L-Ser (protein)) -> H+ + UDP + heparan sulfate, precursor 1 | Golgi apparatus | - | Extl3 or Extl2 | -
GLCAT6g: heparan glucuronyltransferase II | UDP-D-glucuronate + heparan sulfate, precursor 1 -> H+ + UDP + heparan sulfate, precursor 2 | Golgi apparatus | - | Ext2 and Ext1 or Ext1 and Ext2 | -
GLCNACT2g: alpha-N-acetylglucosaminyltransferase II | UDP-N-acetyl-D-glucosamine + heparan sulfate, precursor 2 -> H+ + UDP + GlcNAc-GlcA-GlcNAc-GlcA-Gal-Gal-Xyl-L-Ser (protein) | Golgi apparatus | - | Ext2 and Ext1 or Extl3 or Extl1 or Ext1 and Ext2 | -
GLCAT7g: heparan glucuronyltransferase II | UDP-D-glucuronate + GlcNAc-GlcA-GlcNAc-GlcA-Gal-Gal-Xyl-L-Ser (protein) -> H+ + UDP + GlcA-GlcNAc-GlcA-GlcNAc-GlcA-Gal-Gal-Xyl-L-Ser (protein) | Golgi apparatus | - | Ext2 and Ext1 or Ext1 and Ext2 | -
GLCNACT3g: alpha-N-acetylglucosaminyltransferase II | UDP-N-acetyl-D-glucosamine + GlcA-GlcNAc-GlcA-GlcNAc-GlcA-Gal-Gal-Xyl-L-Ser (protein) -> H+ + UDP + (GlcNAc-GlcA)2-GlcNAc-GlcA-Gal-Gal-Xyl-L-Ser (protein) | Golgi apparatus | - | Ext2 and Ext1 or Extl3 or Extl1 or Ext1 and Ext2 | -
GLCAT8g: heparan glucuronyltransferase II | UDP-D-glucuronate + (GlcNAc-GlcA)2-GlcNAc-GlcA-Gal-Gal-Xyl-L-Ser (protein) -> H+ + UDP + GlcA-(GlcNAc-GlcA)2-GlcNAc-GlcA-Gal-Gal-Xyl-L-Ser (protein) | Golgi apparatus | - | Ext2 and Ext1 or Ext1 and Ext2 | -
GLCNACT4g: alpha-N-acetylglucosaminyltransferase II | UDP-N-acetyl-D-glucosamine + GlcA-(GlcNAc-GlcA)2-GlcNAc-GlcA-Gal-Gal-Xyl-L-Ser (protein) -> H+ + UDP + (GlcNAc-GlcA)3-GlcNAc-GlcA-Gal-Gal-Xyl-L-Ser (protein) | Golgi apparatus | - | Ext2 and Ext1 or Extl3 or Extl1 or Ext1 and Ext2 | -
GLCAT9g: heparan glucuronyltransferase II | UDP-D-glucuronate + (GlcNAc-GlcA)3-GlcNAc-GlcA-Gal-Gal-Xyl-L-Ser (protein) -> H+ + UDP + GlcA-(GlcNAc-GlcA)3-GlcNAc-GlcA-Gal-Gal-Xyl-L-Ser (protein) | Golgi apparatus | - | Ext2 and Ext1 or Ext1 and Ext2 | -
GLCNACT5g: alpha-N-acetylglucosaminyltransferase II | UDP-N-acetyl-D-glucosamine + GlcA-(GlcNAc-GlcA)3-GlcNAc-GlcA-Gal-Gal-Xyl-L-Ser (protein) -> H+ + UDP + (GlcNAc-GlcA)4-GlcNAc-GlcA-Gal-Gal-Xyl-L-Ser (protein) | Golgi apparatus | - | Ext2 and Ext1 or Extl3 or Extl1 or Ext1 and Ext2 | -
GLCNACDASg: GlcNAc N-deacetylase / N-sulfotransferase | 4 H2O + 4 3'-Phosphoadenylyl sulfate + (GlcNAc-GlcA)4-GlcNAc-GlcA-Gal-Gal-Xyl-L-Ser (protein) -> 4 H+ + 4 Acetate + 4 Adenosine 3',5'-bisphosphate + (GlcN2S-GlcA)4-GlcNAc-GlcA-Gal-Gal-Xyl-L-Ser (protein) | Golgi apparatus | - | Ndst2 or Ndst3 or Ndst4 or Ndst1 | -
GLCAE2g: heparosan-N-sulfate-glucuronate 5-epimerase | (GlcN2S-GlcA)4-GlcNAc-GlcA-Gal-Gal-Xyl-L-Ser (protein) -> (GlcN2S-IdoA-GlcN2S-GlcA)2-GlcNAc-GlcA-Gal-Gal-Xyl-L-Ser (protein) | Golgi apparatus | - | Glce | -
S2T4g: uronyl 2-sulfotransferase, Golgi | 2 3'-Phosphoadenylyl sulfate + (GlcN2S-IdoA-GlcN2S-GlcA)2-GlcNAc-GlcA-Gal-Gal-Xyl-L-Ser (protein) -> 2 H+ + 2 Adenosine 3',5'-bisphosphate + GlcN2S-IdoA-GlcN2S-GlcA2S-GlcN2S-IdoA2S-GlcN2S-GlcA-GlcNAc-GlcA-Gal-Gal-Xyl-L-Ser (protein) | Golgi apparatus | - | Hs2st1 | -
S6T25g: heparan sulfate 6-sulfotransferase, Golgi apparatus | 3 3'-Phosphoadenylyl sulfate + GlcN2S-IdoA-GlcN2S-GlcA2S-GlcN2S-IdoA2S-GlcN2S-GlcA-GlcNAc-GlcA-Gal-Gal-Xyl-L-Ser (protein) -> 3 H+ + 3 Adenosine 3',5'-bisphosphate + GlcN2S-IdoA-GlcN2,6diS-GlcA2S-GlcN2,6diS-IdoA2S-GlcN2,6diS-GlcA-GlcNAc-GlcA-Gal-Gal-Xyl-L-Ser (protein) | Golgi apparatus | - | Hs6st1 or Hs6st3 or Hs6st2 or Hs6st2 | -
S3T1g: heparin-glucosamine 3-O-sulfotransferase | 3'-Phosphoadenylyl sulfate + GlcN2S-IdoA-GlcN2,6diS-GlcA2S-GlcN2,6diS-IdoA2S-GlcN2,6diS-GlcA-GlcNAc-GlcA-Gal-Gal-Xyl-L-Ser (protein) -> H+ + Adenosine 3',5'-bisphosphate + heparan sulfate, precursor 14 | Golgi apparatus | - | Hs3st1 or Hs3st4 or Hs3st5 | -
S3T2g: heparin-glucosamine 3-O-sulfotransferase | 3'-Phosphoadenylyl sulfate + heparan sulfate, precursor 14 -> H+ + Adenosine 3',5'-bisphosphate + heparan sulfate, precursor 15 | Golgi apparatus | - | Hs3st4 or Hs3st5 or Hs3st2 | -
S3T3g: heparin-glucosamine 3-O-sulfotransferase | 3'-Phosphoadenylyl sulfate + heparan sulfate, precursor 15 -> H+ + Adenosine 3',5'-bisphosphate + heparan sulfate proteoglycan | Golgi apparatus | - | Hs3st3a1 or Hs3st3b1 or Hs3st6 or Hs3st4 | -
XYLTer: UDP-xylose:protein xylosyltransferase, endoplasmic reticulum | protein-linked serine residue (glycosaminoglycan attachment site) + UDP-alpha-D-xylose(2-) -> H+ + UDP + Xyl-L-Ser (protein) | endoplasmic reticulum | - | Xylt2 or Xylt1 | -

Genes: Csgalnact2, Csgalnact1, Chsy3, Chpf, Chsy1, B3galt6, B4galt7, Glce, Chpf2, Ext2, Ext1, B3gat1, B3gat3, B3gat2, Ndst2, Ndst3, Ndst4, Ndst1, Extl3, Extl2, Extl1, Ust, Hs2st1, Hs3st1, Hs3st4, Hs3st5, Hs3st2, Hs3st3a1, Hs3st3b1, Hs3st6, Chst13, Chst11, Chst12, Chst14, Chst7, Chst3, Hs6st1, Hs6st3, Hs6st2, Xylt2, Xylt1